L-lysine fermentation to acetate and butanoate in an organism or community that the file does not name
Subsystem of GCA_051201525.1 (dienerlab/2026_strain_course), a genome-scale metabolic model of an organism or community that the file does not name. It holds 24 reactions and 5 genes.

reaction | equation | compartment | EC | gene rule | PMID
rxn00225_c0: ATP:acetate phosphotransferase | ATP + Acetate <=> ADP + Acetylphosphate | cytosol | 2.7.2.1 | CP170812_1_643 | -
rxn00173_c0: acetyl-CoA:phosphate acetyltransferase | Phosphate + Acetyl-CoA <=> CoA + Acetylphosphate | cytosol | 2.3.1.8 | CP170812_1_2039 | -
rxn00598_c0: Succinyl-CoA:acetyl-CoA C-acyltransferase | CoA + 3-Oxoadipyl-CoA => Acetyl-CoA + Succinyl-CoA | cytosol | 2.3.1.16, 2.3.1.9 | CP170812_1_1181 | -
rxn00178_c0: Acetyl-CoA:acetyl-CoA C-acetyltransferase | 2 Acetyl-CoA <=> CoA + Acetoacetyl-CoA | cytosol | 2.3.1.16, 2.3.1.9 | CP170812_1_1181 | -
rxn00676_c0: acetyl-CoA:propanoyl-CoA 2-C-acetyltransferase | Acetyl-CoA + Propionyl-CoA <=> CoA + 2-Methylacetoacetyl-CoA | cytosol | 2.3.1.16, 2.3.1.9 | CP170812_1_1181 | -
rxn00874_c0: butanoyl-CoA:acetyl-CoA C-butanoyltransferase | Acetyl-CoA + Butyryl-CoA <=> CoA + 3-Oxohexanoyl-CoA | cytosol | 2.3.1.16, 2.3.1.9 | CP170812_1_1181 | -
rxn02680_c0: Octanoyl-CoA:acetyl-CoA C-acyltransferase | Acetyl-CoA + Octanoyl-CoA <=> CoA + 3-Oxodecanoyl-CoA | cytosol | 2.3.1.16, 2.3.1.9 | CP170812_1_1181 | -
rxn02804_c0: myristoyl-CoA:acetylCoA C-myristoyltransferase | Acetyl-CoA + Myristoyl-CoA <=> CoA + 3-Oxopalmitoyl-CoA | cytosol | 2.3.1.16, 2.3.1.9 | CP170812_1_1181 | -
rxn03243_c0: Decanoyl-CoA:acetyl-CoA C-acyltransferase | Acetyl-CoA + Decanoyl-CoA <=> CoA + 3-Oxododecanoyl-CoA | cytosol | 2.3.1.16, 2.3.1.9 | CP170812_1_1181 | -
rxn03248_c0: Hexanoyl-CoA:acetyl-CoA C-acyltransferase | Acetyl-CoA + Hexanoyl-CoA <=> CoA + 3-Oxooctanoyl-CoA | cytosol | 2.3.1.16, 2.3.1.9 | CP170812_1_1181 | -
rxn03796_c0: rxn03796 | CoA + Benzoyl acetyl-CoA <=> H+ + Acetyl-CoA + Benzoyl-CoA | cytosol | 2.3.1.16, 2.3.1.9 | CP170812_1_1181 | -
rxn05831_c0: Acyl-CoA:acetyl-CoA C-acyltransferase | Acetyl-CoA + Acyl-CoA <=> CoA + 3-Oxoacyl-CoA | cytosol | 2.3.1.16, 2.3.1.9 | CP170812_1_1181 | -
rxn06510_c0: Lauroyl-CoA:acetyl-CoA C-acyltransferase | Acetyl-CoA + Lauroyl-CoA <=> CoA + 3-Oxotetradecanoyl-CoA | cytosol | 2.3.1.16, 2.3.1.9 | CP170812_1_1181 | -
rxn07681_c0: rxn07681 | Acetyl-CoA + OPC6-CoA <=> CoA + 3-Oxo-OPC8-CoA | cytosol | 2.3.1.16, 2.3.1.9 | CP170812_1_1181 | -
rxn07685_c0: rxn07685 | Acetyl-CoA + OPC4-CoA <=> CoA + 3-Oxo-OPC6-CoA | cytosol | 2.3.1.16, 2.3.1.9 | CP170812_1_1181 | -
rxn07689_c0: rxn07689 | Acetyl-CoA + (+)-7-Isojasmonic acid CoA <=> CoA + 3-Oxo-OPC4-CoA | cytosol | 2.3.1.16, 2.3.1.9 | CP170812_1_1181 | -
rxn07727_c0: rxn07727 | Acetyl-CoA + (4Z,7Z,10Z,13Z,16Z,19Z)-Docosahexaenoyl-CoA <=> CoA + (6Z,9Z,12Z,15Z,18Z,21Z)-3-Oxotetracosahexa-6,9,12,15,18,21-enoyl-CoA | cytosol | 2.3.1.16, 2.3.1.9 | CP170812_1_1181 | -
rxn07743_c0: rxn07743 | Acetyl-CoA + (4Z,7Z,10Z,13Z,16Z)-Docosapentaenoyl-CoA <=> CoA + (6Z,9Z,12Z,15Z,18Z)-3-Oxotetracosapenta-6,9,12,15,18-enoyl-CoA | cytosol | 2.3.1.16, 2.3.1.9 | CP170812_1_1181 | -
rxn07880_c0: 7-methyl-3-oxo-6-octenoyl-CoA:acetyl-CoA C-acyltransferase | CoA + 7-Methyl-3-oxo-6-octenoyl-CoA <=> Acetyl-CoA + 5-Methylhex-4-enoyl-CoA | cytosol | 2.3.1.16, 2.3.1.9 | CP170812_1_1181 | -
rxn07884_c0: 3-methylcrotonyl-CoA:acetyl-CoA C-acyltransferase | CoA + 5-Methyl-3-oxo-4-hexenoyl-CoA <=> H+ + Acetyl-CoA + Dimethylacryloyl-CoA | cytosol | 2.3.1.16, 2.3.1.9 | CP170812_1_1181 | -
rxn00985_c0: ATP:propanoate phosphotransferase | ATP + Propionate <=> ADP + Propionyl phosphate | cytosol | 2.7.2.15, 2.7.2.1 | CP170812_1_643 | -
rxn03288_c0: acetyl-CoA C-acyltransferase, putative / 3-ketoacyl-CoA thiolase, putative | CoA + 3alpha,7alpha-Dihydroxy-5beta-24-oxocholestanoyl-CoA => Propionyl-CoA + Chenodeoxyglycocholoyl-CoA | cytosol | 2.3.1.16, 2.3.1.9 | CP170812_1_1181 | -
rxn08767_c0: 3-ketoacyl-CoA thiolase | CoA + 3-Oxostearoyl-CoA => H+ + Acetyl-CoA + Palmitoyl-CoA | cytosol | 2.3.1.16, 2.3.1.9 | CP170812_1_1181 | -
rxn90001_c0: Butyryl-CoA dehydrogenase (Etf complex) | 2 NADH + Crotonyl-CoA + 2 Oxidizedferredoxin => 2 NAD + Butyryl-CoA + 2 Reducedferredoxin | cytosol | 1.3.1.109 | CP170812_1_1185 or CP170812_1_1186 | -